iVcor (maureencarey/paradigm): Cofactor and Prosthetic Group Biosynthesis
Organism: an organism or community that the file does not name
26 reactions and 10 genes.
The model file names no subsystems; reactions are grouped by the subsystem or pathway that their identifiers have in BiGG, VMH, KEGG or MetaCyc, so a group may be only a fragment of its pathway.

1. Erythrose 4-phosphate dehydrogenase, EC 1.2.1.72
   D-Erythrose 4-phosphate + H2O + NAD+ -> 4-Phospho-D-erythronate + 2 H+ + NADH  (cytoplasm)

2. Glutamyl-tRNA synthetase, EC 6.1.1.24, 6.1.1.17
   ATP + L-Glutamate + TRNA (Glu) -> AMP + L-Glutamyl-tRNA(Glu) + Diphosphate  (cytoplasm)

3. Molybdopterin synthase sulfurylase
   ATP + H+ + MoaD Protein with carboxylate -> MoaD Protein with bound AMP + Diphosphate  (cytoplasm)

4. MoaD sulfuration (nadh, assumed)
   IscS with bound sulfur + MoaD Protein with bound AMP + NADH -> AMP + IscS sulfur acceptor protein + MoaD Protein with thiocarboxylate + NAD+  (cytoplasm)

5. ISC Cysteine desulfuration
   L-Cysteine + IscS sulfur acceptor protein -> L-Alanine + IscS with bound sulfur  (cytoplasm)

6. 8-amino-7-oxononanoate synthase, EC 2.3.1.47
   L-Alanine + H+ + Pimeloyl-CoA -> 8-Amino-7-oxononanoate + CO2 + CoA  (cytoplasm)

7. Alanine transaminase
   L-Alanine + Pyridoxal 5'-phosphate -> Pyridoxamine 5'-phosphate + Pyruvate  (cytoplasm)

8. 1-deoxy-D-xylulose 5-phosphate synthase, EC 2.2.1.7
   Glyceraldehyde 3-phosphate + H+ + Pyruvate -> CO2 + 1-deoxy-D-xylulose 5-phosphate  (cytoplasm)
   Genes: VICG_02046

9. Thiazole phosphate synthesis
   ATP + L-Cysteine + 1-deoxy-D-xylulose 5-phosphate + L-Tyrosine -> 4-Hydroxy-benzyl alcohol + 4-Methyl-5-(2-phosphoethyl)-thiazole + L-Alanine + AMP + CO2 + H2O + H+ + Diphosphate  (cytoplasm)

10. Thiazole phosphate synthesis
   ATP + Dehydroglycine + 1-deoxy-D-xylulose 5-phosphate + H+ + IscS with bound sulfur + NADPH -> 4-Methyl-5-(2-phosphoethyl)-thiazole + AMP + CO2 + 2 H2O + IscS sulfur acceptor protein + NADP+ + Diphosphate  (cytoplasm)

11. ISC [2Fe-2S] Synthesis
   FADH2 + 2 Fe2+ + 2 IscS with bound sulfur + IscU scaffold protein -> FAD + 6 H+ + 2 IscS sulfur acceptor protein + IscU with bound [2Fe-2S] cluster  (cytoplasm)

12. ISC [2Fe-2S] Synthesis II
   FADH2 + 2 Fe2+ + 2 IscS with bound sulfur + IscU with bound [2Fe-2S] cluster -> FAD + 6 H+ + 2 IscS sulfur acceptor protein + IscU with two bound [2Fe-2S] clusters  (cytoplasm)

13. ISC [4Fe-4S] Reduction
   FADH2 + 2 H+ + IscU with two bound [2Fe-2S] clusters -> FAD + IscU with bound [4Fe-4S] cluster  (cytoplasm)

14. ISC [4Fe-4S] Transfer
   4 H+ + IscU with bound [4Fe-4S] cluster -> [4Fe-4S] iron-sulfur cluster + IscU scaffold protein  (cytoplasm)

15. ISC [2Fe-2S] regeneration
   [2Fe-1S] desulfurated iron-sulfur cluster + IscS with bound sulfur + IscU scaffold protein -> 4 H+ + IscS sulfur acceptor protein + IscU with bound [2Fe-2S] cluster  (cytoplasm)

16. ISC [2Fe-2S] Transfer
   4 H+ + IscU with bound [2Fe-2S] cluster -> [2Fe-2S] iron-sulfur cluster + IscU scaffold protein  (cytoplasm)

17. NAD kinase, EC 2.7.1.23
   ATP + NAD+ -> ADP + H+ + NADP+  (cytoplasm)

18. Pantothenate synthase, EC 6.3.2.1
   Beta-Alanine + ATP + (R)-Pantoate -> AMP + H+ + (R)-Pantothenate + Diphosphate  (cytoplasm)

19. Pantothenate kinase, EC 2.7.1.33
   ATP + (R)-Pantothenate -> D-4'-Phosphopantothenate + ADP + H+  (cytoplasm)

20. D-alanine transaminase
   D-Alanine + Pyridoxal 5'-phosphate -> Pyridoxamine 5'-phosphate + Pyruvate  (cytoplasm)

21. Dihydrofolate reductase, EC 1.5.1.3
   7,8-Dihydrofolate + H+ + NADPH -> NADP+ + 5,6,7,8-Tetrahydrofolate  (cytoplasm)

22. Dihydroneopterin triphosphate pyrophosphatase, EC 3.6.1.67
   2-Amino-4-hydroxy-6-(erythro-1,2,3-trihydroxypropyl)dihydropteridine triphosphate + H2O -> Dihydroneopterin monophosphate + H+ + Diphosphate  (cytoplasm)

23. Dihydroneopterin monophosphate dephosphorylase, EC 3.6.1.-
   Dihydroneopterin monophosphate + H2O -> Dihydroneopterin + Phosphate  (cytoplasm)

24. Thiamin pyrophosphatase, EC 3.6.1.-, 3.6.1.15
   H2O + Thiamine diphosphate -> H+ + Phosphate + Thiamin monophosphate  (cytoplasm)
   Genes: VICG_00399 or VICG_01383 or VICG_01551 or VICG_01717 or VICG_01718 or VICG_01957

25. Glutathione oxidoreductase, EC 1.8.1.7
   Oxidized glutathione + H+ + NADPH -> 2 Reduced glutathione + NADP+  (cytoplasm)
   Genes: VICG_00871 or VICG_00910

26. Formaldehyde glutathione ligase (spontaneous), EC 4.4.1.22
   Formaldehyde + Reduced glutathione -> Hydroxymethylglutathione  (cytoplasm)
   Genes: VICG_00169

Genes: VICG_00169, VICG_00399, VICG_01383, VICG_01551, VICG_01717, VICG_01718, VICG_01957, VICG_00871, VICG_00910, VICG_02046